AGORA2 Cutibacterium acnes HL072PA1: Glycine, serine, alanine, and threonine metabolism
Organism: Cutibacterium acnes HL072PA1
17 reactions and 25 genes.

- L-aspartate + ATP → 4-Phospho-L-aspartate + ADP in the cytosol. aspartate kinase, irreversible, encoded by 765074.3.255.peg.
- L-Aspartate 4-semialdehyde + NADP+ + phosphate ⇌ 4-Phospho-L-aspartate + H+ + NADPH in the cytosol. aspartate-semialdehyde dehydrogenase (EC 1.2.1.11), encoded by 765074.3.2236_2.peg. MetaNetX MNXR832.
- Choline + NAD+ → betaine aldehyde + H+ + NADH in the cytosol. choline dehydrogenase (EC 1.1.1.-, 1.1.1.1), encoded by HMPREF9572_RS09750 or WP_002516672.1 or HMPREF9572_RS04600 or HMPREF9572_RS02535 or WP_002515577.1 or HMPREF9572_RS00060. Rhea 33054; KEGG R08557; MetaNetX MNXR96697.
- L-homoserine + NAD+ ⇌ L-Aspartate 4-semialdehyde + H+ + NADH in the cytosol. homoserine dehydrogenase (NADH) (EC 1.1.1.3), encoded by 765074.3.1652.peg. MetaNetX MNXR3044.
- L-homoserine + NADP+ ⇌ L-Aspartate 4-semialdehyde + H+ + NADPH in the cytosol. homoserine dehydrogenase (NADPH) (EC 1.1.1.3), encoded by 765074.3.1652.peg. MetaNetX MNXR3045.
- ATP + L-homoserine → ADP + H+ + O-phosphonato-L-homoserine(2-) in the cytosol. homoserine kinase (EC 2.7.1.39), encoded by 765074.3.1650_6.peg. Rhea 13988; KEGG R01771; MetaNetX MNXR100737.
- H2O + O-phosphonato-L-homoserine(2-) → phosphate + L-threonine in the cytosol. Threonine Synthase (EC 4.2.3.1), encoded by 765074.3.1651.peg. KEGG R01466; MetaNetX MNXR104846.
- NAD+ + L-threonine → L-2-amino-3-oxobutanoic acid + H+ + NADH in the cytosol. L-threonine dehydrogenase (EC 1.1.1.103), encoded by 765074.3.2313.peg. MetaNetX MNXR69968.
- Acetyl-CoA + Glycine ⇌ L-2-amino-3-oxobutanoic acid + CoA in the cytosol. glycine C-acetyltransferase (EC 2.3.1.29), encoded by 765074.3.2314_4.peg. MetaNetX MNXR69171.
- H2O + H+ + O-Carbamoyl-L-serine ⇌ CO2 + 2 Ammonium + Pyruvate in the cytosol. O-carbamoyl-L-serine ammonia-lyase (decarboxylating; pyruvate-forming), encoded by WP_009640196.1.
- 3-Phospho-D-glycerate + NAD+ ⇌ 3-phosphonatooxypyruvate(3-) + H+ + NADH in the cytosol. 3-Phospho-D-glycerateNAD+ 2-oxidoreductase (EC 1.1.1.95), encoded by 765074.3.1667.peg. MetaNetX MNXR4184.
- 3-phosphonatooxypyruvate(3-) + L-glutamate → 2-Oxoglutarate + O-Phospho-L-serine in the cytosol. Phosphoserine Transaminase (EC 2.6.1.52), encoded by 765074.3.2403_2.peg. Rhea 14332; KEGG R04173; MetaNetX MNXR103225.
- H2O + O-Phospho-L-serine → phosphate + L-serine in the cytosol. Phosphoserine Phosphatase (L-Serine) (EC 3.1.3.3), encoded by 765074.3.347_4.peg. Rhea 21211; KEGG R00582; MetaNetX MNXR103260.
- L-serine + 5,6,7,8-Tetrahydrofolate ⇌ Glycine + H2O + 5,10-Methylenetetrahydrofolate in the cytosol. Glycine Hydroxymethyltransferase, Reversible (EC 2.1.2.1), encoded by 765074.3.2284.peg. Rhea 15484; KEGG R00945; MetaNetX MNXR100142.
- Glycine + H+ + Lipoylprotein → S-Aminomethyldihydrolipoylprotein + CO2 in the cytosol. glycine-cleavage complex (EC 1.4.4.2), encoded by HMPREF9572_RS06140. MetaNetX MNXR55549.
- S-Aminomethyldihydrolipoylprotein + 5,6,7,8-Tetrahydrofolate → Dihydrolipolprotein + 5,10-Methylenetetrahydrofolate + Ammonium in the cytosol. glycine cleavage complex (EC 2.1.2.10), encoded by ((HMPREF9572_RS04550 or HMPREF9572_RS06135) and HMPREF9572_RS06130) or (WP_002515979.1 or HMPREF9572_RS10565). MetaNetX MNXR82977.
- Dihydrolipolprotein + NAD+ → H+ + Lipoylprotein + NADH in the cytosol. glycine-cleavage complex (EC 1.8.1.4), encoded by HMPREF9572_RS10445 or ((HMPREF9572_RS06135 or HMPREF9572_RS04550) and HMPREF9572_RS06140) or (unknown gene and (HMPREF9572_RS06135 or HMPREF9572_RS04550) and unknown gene). MetaNetX MNXR2572.

Genes: 765074.3.2236_2.peg, 765074.3.255.peg, HMPREF9572_RS09750, WP_002516672.1, HMPREF9572_RS04600, HMPREF9572_RS02535, WP_002515577.1, HMPREF9572_RS00060, HMPREF9572_RS06140, HMPREF9572_RS04550, HMPREF9572_RS06135, HMPREF9572_RS06130, WP_002515979.1, HMPREF9572_RS10565, HMPREF9572_RS10445, 765074.3.2284.peg, 765074.3.2314_4.peg, 765074.3.1652.peg, 765074.3.1650_6.peg, WP_009640196.1, 765074.3.1667.peg, 765074.3.2403_2.peg, 765074.3.347_4.peg, 765074.3.2313.peg, 765074.3.1651.peg